AGORA2 Staphylococcus aureus A10102: Transport, extracellular (part 2 of 2)
Organism: Staphylococcus aureus A10102
182 reactions and 144 genes.

- ATP [cytosol] + Glycyl-L-methionine [extracellular space] + H2O [cytosol] -> ADP [cytosol] + Glycyl-L-methionine [cytosol] + H+ [cytosol] + phosphate [cytosol]. Glycyl-L-methionine transport via ABC system, encoded by (SAQG_RS09620 or SAQG_RS09640) or (SAQG_RS09610 or SAQG_RS09650) or (SAQG_RS09615 or SAQG_RS09635) or SAQG_RS08510 or (SAQG_RS09625 or SAQG_RS06040 or SAQG_RS09630).
- ATP [cytosol] + Glycylphenylalanine [extracellular space] + H2O [cytosol] -> ADP [cytosol] + Glycylphenylalanine [cytosol] + H+ [cytosol] + phosphate [cytosol]. Glycyl-L-phenylalanine transport via ABC system, encoded by (SAQG_RS09640 or SAQG_RS09620) or (SAQG_RS09610 or SAQG_RS09650) or (SAQG_RS09615 or SAQG_RS09635) or SAQG_RS08510 or (SAQG_RS09630 or SAQG_RS09625 or SAQG_RS06040).
- ATP [cytosol] + Glycylproline [extracellular space] + H2O [cytosol] -> ADP [cytosol] + Glycylproline [cytosol] + H+ [cytosol] + phosphate [cytosol]. Glycyl-L-proline transport via ABC system, encoded by (SAQG_RS09620 or SAQG_RS09640) or (SAQG_RS09650 or SAQG_RS09610) or (SAQG_RS09615 or SAQG_RS09635) or SAQG_RS08510 or (SAQG_RS09630 or SAQG_RS06040 or SAQG_RS09625).
- ATP [cytosol] + Glycyl-L-tyrosine [extracellular space] + H2O [cytosol] -> ADP [cytosol] + Glycyl-L-tyrosine [cytosol] + H+ [cytosol] + phosphate [cytosol]. Glycyl-L-tyrosine transport via ABC system, encoded by (SAQG_RS09640 or SAQG_RS09620) or (SAQG_RS09610 or SAQG_RS09650) or (SAQG_RS09615 or SAQG_RS09635) or SAQG_RS08510 or (SAQG_RS06040 or SAQG_RS09625 or SAQG_RS09630).
- Glycine [extracellular space] + H+ [extracellular space] <-> Glycine [cytosol] + H+ [cytosol]. Glycine Reversible Transport via Proton Symport, encoded by 553601.3.1369_7.peg or 553601.3.1936_7.peg.
- H2O [extracellular space] <-> H2O [cytosol]. H2O Transport via Diffusion, no gene assigned.
- Hydrogen sulfide [extracellular space] <-> Hydrogen sulfide [cytosol]. h2s transport (diffusion), no gene assigned.
- ATP [cytosol] + H2O [cytosol] + Protoheme [extracellular space] -> ADP [cytosol] + H+ [cytosol] + Protoheme [cytosol] + phosphate [cytosol]. Heme transport via ABC system (EC 3.6.3.41), encoded by (SAQG_RS18415 or SAQG_RS09855 or SAQG_RS14395) and SAQG_RS18410 and SAQG_RS18405.
- ATP [cytosol] + H2O [cytosol] + Hg2+ [cytosol] -> ADP [cytosol] + H+ [cytosol] + Hg2+ [extracellular space] + phosphate [cytosol]. Mercury (Hg+2) ABC transporter, encoded by SAQG_RS08960.
- L-histidine [cytosol] <-> L-histidine [extracellular space]. Transport of L-Histidine by Y+ Transporter, encoded by 553601.3.544_16.peg.
- H+ [extracellular space] + L-isoleucine [extracellular space] <-> H+ [cytosol] + L-isoleucine [cytosol]. L-isoleucine reversible transport via proton symport, encoded by SAQG_RS12630 or SAQG_RS06380 or SAQG_RS05790.
- H+ [extracellular space] + Inosine [extracellular space] <-> H+ [cytosol] + Inosine [cytosol]. Inosine Transport in via Proton Symport, Reversible, encoded by SAQG_RS16360.
- Lactose [extracellular space] + Phosphoenolpyruvate [cytosol] -> Lactose 6-phosphate [cytosol] + Pyruvate [cytosol]. Lactose transport via PEP:Pyr PTS (EC 2.8.3.1), encoded by SAQG_RS07535 or SAQG_RS07540 or SAQG_RS07535.
- H+ [extracellular space] + L-leucine [extracellular space] <-> H+ [cytosol] + L-leucine [cytosol]. L-leucine reversible transport via proton symport, encoded by SAQG_RS12630 or SAQG_RS06380 or SAQG_RS05790.
- H+ [extracellular space] + L-lysine [cytosol] -> H+ [cytosol] + L-lysine [extracellular space]. L-lysine transport out via proton antiport (cytoplasm to extracellular), encoded by SAQG_RS07450.
- H+ [extracellular space] + L-lactate [extracellular space] <-> H+ [cytosol] + L-lactate [cytosol]. L-Lactate Reversible Transport via Proton Symport, encoded by SAQG_RS08420 or SAQG_RS14370.
- L-malate [extracellular space] + Sodium [extracellular space] <-> L-malate [cytosol] + Sodium [cytosol]. na1[c]/malate symporter, encoded by SAQG_RS11825.
- H+ [extracellular space] + L-malate [extracellular space] <-> H+ [cytosol] + L-malate [cytosol]. L-malate reversible transport via proton symport, encoded by SAQG_RS11825.
- ATP [cytosol] + H2O [cytosol] + Maltohexaose [extracellular space] -> ADP [cytosol] + H+ [cytosol] + Maltohexaose [cytosol] + phosphate [cytosol]. maltohexaose transport via ABC system, encoded by SAQG_RS05935 or SAQG_RS05940 or SAQG_RS05925 or SAQG_RS05930.
- ATP [cytosol] + H2O [cytosol] + maltotriose [extracellular space] -> ADP [cytosol] + H+ [cytosol] + maltotriose [cytosol] + phosphate [cytosol]. Maltotriose transport via ABC system (EC 3.6.3), encoded by SAQG_RS05940 and SAQG_RS05925 and SAQG_RS05930 and SAQG_RS05935.
- ATP [cytosol] + H2O [cytosol] + Maltose [extracellular space] -> ADP [cytosol] + H+ [cytosol] + Maltose [cytosol] + phosphate [cytosol]. maltose transport via ABC system (EC 3.6.3.19), encoded by SAQG_RS05925 or SAQG_RS05925 or (SAQG_RS05940 and SAQG_RS05935 and SAQG_RS05930).
- Maltose [extracellular space] + Phosphoenolpyruvate [cytosol] -> Maltose 6-phosphate [cytosol] + Pyruvate [cytosol]. maltose transport via PEP:Pyr PTS, encoded by SAQG_RS10070 and unknown gene and SAQG_RS06065 and SAQG_RS06065.
- D-Mannose 6-phosphate [extracellular space] + 2 phosphate [cytosol] -> D-Mannose 6-phosphate [cytosol] + 2 phosphate [extracellular space]. Mannose-6-phosphate transport via phosphate antiport, encoded by SAQG_RS05965.
- ATP [cytosol] + H2O [cytosol] + D-Mannose [extracellular space] -> ADP [cytosol] + H+ [cytosol] + D-Mannose [cytosol] + phosphate [cytosol]. mannose transport via ABC transporter, no gene assigned.
- D-Mannose [extracellular space] + Phosphoenolpyruvate [cytosol] -> D-Mannose 6-phosphate [cytosol] + Pyruvate [cytosol]. D-mannose transport via PEP:Pyr PTS, encoded by SAQG_RS11570 and unknown gene and SAQG_RS10070 and SAQG_RS11570 and SAQG_RS11570.
- ATP [cytosol] + H2O [cytosol] + L-methionyl-L-alanine [extracellular space] -> ADP [cytosol] + H+ [cytosol] + L-methionyl-L-alanine [cytosol] + phosphate [cytosol]. L-methionyl-L-alanine transport via ABC system, encoded by (SAQG_RS09640 or SAQG_RS09620) or (SAQG_RS09610 or SAQG_RS09650) or (SAQG_RS09615 or SAQG_RS09635) or SAQG_RS08510 or (SAQG_RS09625 or SAQG_RS06040 or SAQG_RS09630).
- ATP [cytosol] + H2O [cytosol] + D-Methionine [extracellular space] -> ADP [cytosol] + H+ [cytosol] + D-Methionine [cytosol] + phosphate [cytosol]. D-methionine transport via ABC system, encoded by unknown gene and (SAQG_RS10845 or SAQG_RS18065) and (SAQG_RS18060 or SAQG_RS10840).
- ATP [cytosol] + H2O [cytosol] + L-Methionine Sulfoxide [extracellular space] -> ADP [cytosol] + H+ [cytosol] + L-Methionine Sulfoxide [cytosol] + phosphate [cytosol]. L-methionine S-oxide transport via ABC system, encoded by (SAQG_RS10840 or SAQG_RS18060) and (SAQG_RS10845 or SAQG_RS18065) and unknown gene.
- ATP [cytosol] + H2O [cytosol] + L-methionine-R-sulfoxide [extracellular space] -> ADP [cytosol] + H+ [cytosol] + L-methionine-R-sulfoxide [cytosol] + phosphate [cytosol]. L-methionine R-oxide transport via ABC system, encoded by (SAQG_RS18060 or SAQG_RS10840) and (SAQG_RS10845 or SAQG_RS18065) and unknown gene.
- ATP [cytosol] + H2O [cytosol] + L-methionine [extracellular space] -> ADP [cytosol] + H+ [cytosol] + L-methionine [cytosol] + phosphate [cytosol]. L-methionine transport via ABC system, encoded by 553601.3.1097_23.peg or 553601.3.1292_28.peg or 553601.3.1294_26.peg or 553601.3.2618_23.peg.
- H+ [extracellular space] + L-methionine [extracellular space] <-> H+ [cytosol] + L-methionine [cytosol]. L-methionine reversible transport via proton symport, encoded by 553601.3.554.peg.
- Menaquinone 8 [cytosol] <-> Menaquinone 8 [extracellular space]. Menaquinone Secretion/ Uptake (Menaquinone 8), no gene assigned.
- D-Mannitol [extracellular space] + Phosphoenolpyruvate [cytosol] -> D-Mannitol 1-phosphate [cytosol] + Pyruvate [cytosol]. mannitol transport via PEP:Pyr PTS, encoded by SAQG_RS17805 and SAQG_RS17795 and SAQG_RS10070 and unknown gene and SAQG_RS17795.
- ATP [cytosol] + H2O [cytosol] + Mn2+ [extracellular space] -> ADP [cytosol] + H+ [cytosol] + Mn2+ [cytosol] + phosphate [cytosol]. manganese transport via ABC system (EC 3.6.3.35), encoded by SAQG_RS06570 and unknown gene and SAQG_RS06580 and SAQG_RS06575.
- H+ [extracellular space] + Mn2+ [extracellular space] -> H+ [cytosol] + Mn2+ [cytosol]. manganese transport in via proton symport, encoded by SAQG_RS15415.
- Menaquinone 7 [cytosol] -> Menaquinone 7 [extracellular space]. Menaquinone 7 secretion, no gene assigned.
- H+ [cytosol] + Nicotinate [cytosol] <-> H+ [extracellular space] + Nicotinate [extracellular space]. Nicotinic acid transport by proton symport reversible, no gene assigned.
- H+ [extracellular space] + Sodium [cytosol] -> H+ [cytosol] + Sodium [extracellular space]. sodium transport out via proton antiport, encoded by (SAQG_RS09720 or SAQG_RS14815 or SAQG_RS16015) or ((SAQG_RS09720 or SAQG_RS16015 or SAQG_RS14815) and SAQG_RS08080).
- H+ [cytosol] + Nicotinamide [cytosol] <-> H+ [extracellular space] + Nicotinamide [extracellular space]. Nicotinamide transport by proton symport reversible, no gene assigned.
- Ammonium [extracellular space] <-> Ammonium [cytosol]. Transport of Ammonium ion (EC 3.2.1.18), no gene assigned.
- ATP [cytosol] + H2O [cytosol] + nickel [extracellular space] -> ADP [cytosol] + H+ [cytosol] + nickel [cytosol] + phosphate [cytosol]. nickel transport via ABC system (EC 3.6.3.24), encoded by SAQG_RS11840.
- H+ [extracellular space] + Nitrate [extracellular space] -> H+ [cytosol] + Nitrate [cytosol]. nitrate transport in via proton symport, encoded by SAQG_RS14555.
- Nitrite [cytosol] + Nitrate [extracellular space] -> Nitrite [extracellular space] + Nitrate [cytosol]. nitrate transport in via nitrite antiport, encoded by 553601.3.1884_9.peg.
- O2 [extracellular space] -> O2 [cytosol]. O2 transport in via diffusion, no gene assigned.
- H+ [extracellular space] + octadecanoate (n-C18:0) [extracellular space] -> H+ [cytosol] + octadecanoate (n-C18:0) [cytosol]. Octadecanoate transport via proton symport, no gene assigned.
- ATP [cytosol] + H2O [cytosol] + Lead [cytosol] -> ADP [cytosol] + H+ [cytosol] + Lead [extracellular space] + phosphate [cytosol]. Lead (Pb+2) ABC transporter, encoded by SAQG_RS08960.
- Pimelate [extracellular space] <-> Pimelate [cytosol]. pimelate transport via diffusion, reversible, no gene assigned.
- ATP [cytosol] + H2O [cytosol] + phosphate [extracellular space] -> ADP [cytosol] + H+ [cytosol] + 2 phosphate [cytosol]. phosphate transport via ABC system (EC 3.6.3.27), encoded by SAQG_RS16780 and SAQG_RS16765 and SAQG_RS16775 and SAQG_RS16770.
- H+ [extracellular space] + phosphate [extracellular space] -> H+ [cytosol] + phosphate [cytosol]. PIt6b irreversible, encoded by SAQG_RS06735.
- 3 Sodium [extracellular space] + phosphate [extracellular space] -> 3 Sodium [cytosol] + phosphate [cytosol]. PIt7ir, encoded by SAQG_RS14345.
- Sodium [extracellular space] + (R)-Pantothenate [extracellular space] -> Sodium [cytosol] + (R)-Pantothenate [cytosol]. Pantothenate sodium symporter, encoded by 553601.3.1590_1.peg.
- H+ [cytosol] + Diphosphate [cytosol] -> H+ [extracellular space] + Diphosphate [extracellular space]. Diphosphate export via proton symport, encoded by SAQG_RS06735.
- L-proline [extracellular space] <-> L-proline [cytosol]. Transport of Proline via Pat4, encoded by SAQG_RS15750.
- H+ [extracellular space] + L-proline [extracellular space] -> H+ [cytosol] + L-proline [cytosol]. L proline transport in via proton symport, encoded by SAQG_RS15750.
- Sodium [extracellular space] + L-proline [extracellular space] -> Sodium [cytosol] + L-proline [cytosol]. Na+/Proline-L Symporter, encoded by SAQG_RS13245.
- ATP [cytosol] + H2O [cytosol] + Putrescine [extracellular space] -> ADP [cytosol] + H+ [cytosol] + phosphate [cytosol] + Putrescine [cytosol]. Putrescine-ABC transport (EC 3.6.3.31), encoded by unknown gene and SAQG_RS15385 and SAQG_RS15390 and SAQG_RS15395 and SAQG_RS15400 and unknown genes.
- H+ [extracellular space] + Riboflavin [extracellular space] <-> H+ [cytosol] + Riboflavin [cytosol]. riboflavin transport in via proton symport reversible, encoded by SAQG_RS13015.
- Phosphoenolpyruvate [cytosol] + Salicin [extracellular space] -> Pyruvate [cytosol] + Salicin 6-phosphate [cytosol]. salicin transport via PEP:Pyr PTS, encoded by unknown genes and SAQG_RS10070.
- Phosphoenolpyruvate [cytosol] + D-glucitol [extracellular space] -> Pyruvate [cytosol] + D-Sorbitol 6-phosphate [cytosol]. D sorbitol transport via PEPPyr PTS, encoded by unknown genes and SAQG_RS10070 and unknown genes.
- H+ [extracellular space] + L-serine [extracellular space] <-> H+ [cytosol] + L-serine [cytosol]. L-serine reversible transport via proton symport, encoded by SAQG_RS14810 or SAQG_RS12160.
- ATP [cytosol] + H2O [cytosol] + Siroheme [extracellular space] -> ADP [cytosol] + H+ [cytosol] + phosphate [cytosol] + Siroheme [cytosol]. Siroheme transport via ABC system, no gene assigned.
- H+ [extracellular space] + sulfate [extracellular space] <-> H+ [cytosol] + sulfate [cytosol]. sulfate transport in via proton symport, no gene assigned.
- ATP [cytosol] + H2O [cytosol] + Spermidine [extracellular space] -> ADP [cytosol] + H+ [cytosol] + phosphate [cytosol] + Spermidine [cytosol]. spermidine transport via ABC system (EC 3.6.3.31), encoded by unknown genes and SAQG_RS15395 and SAQG_RS15400 and unknown gene and SAQG_RS15385 and SAQG_RS15390.
- H+ [extracellular space] + Succinate [extracellular space] <-> H+ [cytosol] + Succinate [cytosol]. succinate transport via proton symport, no gene assigned.
- Phosphoenolpyruvate [cytosol] + Sucrose [extracellular space] -> Pyruvate [cytosol] + Sucrose 6-phosphate [cytosol]. sucrose transport via PEP:Pyr PTS (EC 2.7.1.69), encoded by SAQG_RS10070 and unknown gene and SAQG_RS08475 and SAQG_RS08475.
- H+ [extracellular space] + Thymidine [extracellular space] <-> H+ [cytosol] + Thymidine [cytosol]. Thymidine Transport in via Proton Symport Reversible, encoded by SAQG_RS16360.
- Sodium [extracellular space] + Thymidine [extracellular space] -> Sodium [cytosol] + Thymidine [cytosol]. Thymidine Transport in via Sodium Symport, encoded by SAQG_RS06420.
- ATP [cytosol] + H2O [cytosol] + Thiamin [extracellular space] -> ADP [cytosol] + H+ [cytosol] + phosphate [cytosol] + Thiamin [cytosol]. thiamine transport via ABC system, no gene assigned.
- Thiamin [extracellular space] <-> Thiamin [cytosol]. Thiamine Transprot (Passive - Red Blood Cell), no gene assigned.
- H+ [extracellular space] + Trimethylamine N-oxide [extracellular space] <-> H+ [cytosol] + Trimethylamine N-oxide [cytosol]. Trimethylamine N-oxide transport via proton symport, reversible, no gene assigned.
- H+ [extracellular space] + trimethylamine [extracellular space] <-> H+ [cytosol] + trimethylamine [cytosol]. Trimethylamine transport via proton symport, reversible, no gene assigned.
- Phosphoenolpyruvate [cytosol] + Trehalose [extracellular space] -> Pyruvate [cytosol] + alpha,alpha-Trehalose 6-phosphate [cytosol]. trehalose transport via PEP:Pyr PTS (EC 2.7.1.69), encoded by SAQG_RS10900 and unknown gene and SAQG_RS10900 and SAQG_RS10070.
- H+ [extracellular space] + uracil [extracellular space] -> H+ [cytosol] + uracil [cytosol]. uracil transport in via proton symport, encoded by SAQG_RS10955.
- Urea [extracellular space] <-> Urea [cytosol]. Urea Transport via Facilitate Diffusion, encoded by SAQG_RS08005.
- H+ [extracellular space] + Uridine [extracellular space] <-> H+ [cytosol] + Uridine [cytosol]. Uridine Transport in via Proton Symport Reversible, encoded by SAQG_RS16360.
- Sodium [extracellular space] + Uridine [extracellular space] -> Sodium [cytosol] + Uridine [cytosol]. Uridine Transport in via Sodium Symport, encoded by SAQG_RS06420.
- H+ [extracellular space] + L-valine [extracellular space] <-> H+ [cytosol] + L-valine [cytosol]. L-valine reversible transport via proton symport, encoded by SAQG_RS06380 or SAQG_RS12630 or SAQG_RS05790.
- H+ [extracellular space] + Xanthine [extracellular space] -> H+ [cytosol] + Xanthine [cytosol]. xanthine transport in via proton symport, encoded by 553601.3.1047.peg.
- ATP [cytosol] + H2O [cytosol] + Zinc [extracellular space] -> ADP [cytosol] + H+ [cytosol] + phosphate [cytosol] + Zinc [cytosol]. zinc transport via ABC system (EC 3.6.3.5), encoded by unknown gene and SAQG_RS13685 and SAQG_RS13680.
- L-glutamate [extracellular space] + Sodium [extracellular space] -> L-glutamate [cytosol] + Sodium [cytosol]. Major Facilitator (Mfs) Tcdb:2.A.18.6.3, encoded by SAQG_RS08310.
- formaldehyde [extracellular space] <-> formaldehyde [cytosol]. Free Diffusion, no gene assigned.
- Chloride [extracellular space] <-> Chloride [cytosol]. Major Facilitator(MFS) TCDB:2.A.1.14.6, no gene assigned.
- Adenosylcobalamin [extracellular space] + ATP [cytosol] + H2O [cytosol] -> Adenosylcobalamin [cytosol] + ADP [cytosol] + H+ [cytosol] + phosphate [cytosol]. Adenosylcobalamin transport via ABC system, encoded by 553601.3.2160_55.peg or 553601.3.2685_55.peg.
- Adenosylcobalamin [cytosol] -> Adenosylcobalamin [extracellular space]. Release of B12 by SIMPle Diffusion, no gene assigned.
- ATP [cytosol] + Cob(I)alamin [extracellular space] + H2O [cytosol] -> ADP [cytosol] + Cob(I)alamin [cytosol] + H+ [cytosol] + phosphate [cytosol]. Cob(1)alamin transport via ABC system (EC 3.6.3.33), no gene assigned.
- Cob(I)alamin [cytosol] -> Cob(I)alamin [extracellular space]. Cobalamin secretion, no gene assigned.
- ATP [cytosol] + Cu2+ [extracellular space] + H2O [cytosol] -> ADP [cytosol] + Cu2+ [cytosol] + H+ [cytosol] + phosphate [cytosol]. Copper transport via ABC system (EC 3.6.3.4), encoded by SAQG_RS08960.
- ATP [cytosol] + Cu2+ [cytosol] + H2O [cytosol] -> ADP [cytosol] + Cu2+ [extracellular space] + H+ [cytosol] + phosphate [cytosol]. Copper export via ATPase (EC 3.6.3, 3.6.3.4), encoded by SAQG_RS08960.
- ATP [cytosol] + H2O [cytosol] + potassium [extracellular space] -> ADP [cytosol] + H+ [extracellular space] + potassium [cytosol] + phosphate [cytosol]. H+/K+ Gastric/Non-Gastric P-ATPase And ABC ATPase (EC 3.6.3.10, 3.6.3.12), encoded by (SAQG_RS18335 or SAQG_RS14215) or (SAQG_RS14210 or SAQG_RS18340) or (SAQG_RS14220 or SAQG_RS18330).
- potassium [extracellular space] <-> potassium [cytosol]. potassium transport via uniport reversible (facilitated diffusion), no gene assigned.
- H+ [extracellular space] + potassium [cytosol] -> H+ [cytosol] + potassium [extracellular space]. potassium proton antiporter irreversible, encoded by SAQG_RS10090.
- potassium [cytosol] + Ammonium [extracellular space] -> potassium [extracellular space] + Ammonium [cytosol]. ammonium transport out via K+ antiport, encoded by SAQG_RS16245.
- ATP [cytosol] + H2O [cytosol] + magnesium [extracellular space] -> ADP [cytosol] + H+ [cytosol] + magnesium [cytosol] + phosphate [cytosol]. magnesium transport via ABC system (EC 3.6.3.2), no gene assigned.
- magnesium [cytosol] <-> magnesium [extracellular space]. magnesium transport in/out via permease (no H+), encoded by SAQG_RS08470 or SAQG_RS08320.
- ATP [cytosol] + H2O [cytosol] + D-ribose [cytosol] -> ADP [cytosol] + H+ [cytosol] + phosphate [cytosol] + D-ribose [extracellular space]. D-ribose transport out via ABC system, encoded by SAQG_RS06205 and unknown genes.
- ATP [cytosol] + H2O [cytosol] + D-ribose [extracellular space] -> ADP [cytosol] + H+ [cytosol] + phosphate [cytosol] + D-ribose [cytosol]. D-ribose transport via ABC system (EC 3.6.3.17), encoded by (SAQG_RS06205 and unknown genes or SAQG_RS06210.